HS_578T (SysBioChalmers/EnzymeConstrained_humanModels): Galactose metabolism
Organism: Homo sapiens
14 reactions and 21 genes.

reaction | equation | compartment | EC | gene rule | PMID
HMR_4130 | ATP + galactose → ADP + alpha-D-galactose-1-phosphate + H+ | cytosol | 2.7.1.6 | GALK1 or GALK2 | -
HMR_4131 | glucose-1-phosphate + UDP-galactose ⇌ alpha-D-galactose-1-phosphate + UDP-glucose | cytosol | 2.7.7.12 | GALT | -
HMR_8767 | alpha-D-galactose-1-phosphate + H+ + UTP → PPi + UDP-galactose | cytosol | 2.7.7.12 | GALT | -
HMR_4128 | UDP-galactose ⇌ UDP-glucose | cytosol | 5.1.3.2 | GALE | 191453, 845161
HMR_4132 | galactose-1-phosphate + UDP-glucose → glucose-1-phosphate + UDP-galactose | cytosol | 2.7.7.12 | GALT | 10993714
HMR_3944 | glucose-1-phosphate + H+ + UTP → PPi + UDP-glucose | cytosol | 2.7.7.9 | UGP2 | 223665, 4433565, 4436332, 6318818, 6320876, 8612650
HMR_4303 | H2O + sucrose → fructose + glucose | extracellular | 3.2.1.10, 3.2.1.20, 3.2.1.48 | GAA or GANC or MGAM | 12055199
HMR_4414 | ATP + galactose → ADP + galactose-1-phosphate + H+ | cytosol | 2.7.1.6 | GALK1 or GALK2 or FAM227B | 8908517
HMR_4416 | galactosylglycerol + H2O → galactose + glycerol | extracellular | 3.2.1.22, 3.2.1.23 | GLA or GLB1 or RPL36A | 3569296
HMR_7674 | glucose + UDP-galactose → H+ + lactose + UDP | Golgi apparatus | 2.4.1.22 | B4GALT1 or B4GALT2 | -
HMR_8766 | galactose + H+ + NADPH ⇌ galactitol + NADP+ | cytosol | 1.1.1.21 | AKR1B1 or AKR1B10 | -
HMR_4774 | CDP + H+ + tagatose-1,6-bisphosphate ⇌ CTP + D-tagatose-6-phosphate | cytosol | 2.7.1.11 | PFKP or PFKL or PFKM | 131802, 1810251, 193556, 2987258, 6091737
HMR_4775 | D-tagatose-6-phosphate + ITP ⇌ H+ + IDP + tagatose-1,6-bisphosphate | cytosol | 2.7.1.11 | PFKP or PFKL or PFKM | 131802, 1810251
HMR_8762: Fructose-Bisphosphate Aldolase | D-tagatose-6-phosphate ⇌ DHAP + glyceraldehyde | cytosol | 4.1.2.13 | ALDOA or LOC112694756 | -

Genes: UGP2, GALE, GALK1, GALK2, GALT, GAA, GANC, MGAM, FAM227B, GLA, GLB1, RPL36A, PFKP, PFKL, PFKM, B4GALT1, B4GALT2, ALDOA, LOC112694756, AKR1B1, AKR1B10